One subsystem of Path2Models BMID000000140770, a genome-scale metabolic model of Bartonella grahamii (strain as4aup): 2 reactions and 2 genes.
The model assigns no subsystems; reactions are grouped by the KEGG pathway of their KEGG reaction, so a group may be only a fragment of its pathway. Arrows are two-way because the pipeline did not curate directions.

1. Phosphonoacetate phosphonohydrolase, EC 3.11.1.2
   H2O + hydrogen phosphonatoacetate(2-) <-> H(+) + acetate + phosphate  (intracellular)
   Genes: Bgr_15060
   KEGG R00318

2. alpha-D-Ribose-1,2-cyclic-phosphate-5-phosphate + H2O <=> D-Ribose 1,5-bisphosphate, EC 3.1.4.55
   kegg_C20440 + H2O <-> alpha-D-ribose 1,5-bisphosphate  (intracellular)
   Genes: Bgr_10790
   KEGG R10205

Subsystem: Phosphonate and phosphinate metabolism